One subsystem of SRR22360817_bin.11 (ParkinsonLab/Chicken_microbiome), a genome-scale metabolic model of an organism or community that the file does not name: 24 reactions and 1 gene.
The model file names no subsystems; reactions are grouped by the subsystem or pathway that their identifiers have in BiGG, VMH, KEGG or MetaCyc, so a group may be only a fragment of its pathway.

1. 2,5-dioxopentanoate:NADP+ 5-oxidoreductase, EC 1.2.1.26
   H2O + NADP + 2,5-Dioxopentanoate <-> 2 H+ + NADPH + 2-Oxoglutarate  (cytosol)
   Genes: k141_10437_6814_5387

2. Acetaldehyde:NAD+ oxidoreductase, EC 1.2.1.5
   H2O + NAD + Acetaldehyde -> 2 H+ + NADH + Acetate  (cytosol)
   Genes: k141_10437_6814_5387

3. 3-aminopropanal:NAD+ oxidoreductase, EC 1.2.1.5
   2 H+ + NADH + beta-Alanine <-> H2O + NAD + 3-Aminopropanal  (cytosol)
   Genes: k141_10437_6814_5387

4. D-Glyceraldehyde:NAD+ oxidoreductase, EC 1.2.1.3, 1.1.1.70
   H2O + NAD + D-Glyceraldehyde -> 2 H+ + NADH + Glycerate  (cytosol)
   Genes: k141_10437_6814_5387

5. 4-Aminobutyraldehyde:NAD+ oxidoreductase, EC 1.2.1.3, 1.1.1.70
   H2O + NADP + 4-Aminobutanal -> 2 H+ + NADPH + GABA  (cytosol)
   Genes: k141_10437_6814_5387

6. 4-aminobutanal:NAD+ 1-oxidoreductase, EC 1.2.1.19, 1.5.1.35
   H2O + NAD + 4-Aminobutanal -> 2 H+ + NADH + GABA  (cytosol)
   Genes: k141_10437_6814_5387

7. Indole-3-acetaldehyde:NAD+ oxidoreductase, EC 1.2.1.3, 1.1.1.70
   H2O + NAD + Indoleacetaldehyde <-> 2 H+ + NADH + Indoleacetate  (cytosol)
   Genes: k141_10437_6814_5387

8. 4-Hydroxyphenylacetaldehyde:NAD+ oxidoreductase, EC 1.2.1.29
   H2O + NAD + 4-Hydroxyphenylacetaldehyde <-> 2 H+ + NADH + 4-Hydroxyphenylacetate  (cytosol)
   Genes: k141_10437_6814_5387

9. 2-Propyn-1-al:NAD+ oxidoreductase, EC 1.2.1.3, 1.1.1.70
   H2O + NAD + 2-Propyn-1-al <-> 2 H+ + NADH + Propynoate  (cytosol)
   Genes: k141_10437_6814_5387

10. D-Glucuronolactone:NAD+ oxidoreductase, EC 1.2.1.3, 1.1.1.70
   2 H2O + NAD + Glucurone -> 3 H+ + NADH + D-Glucarate  (cytosol)
   Genes: k141_10437_6814_5387

11. 4-Trimethylammoniobutanal:NAD+ 1-oxidoreductase, EC 1.2.1.3, 1.1.1.70
   H2O + NAD + 4-Trimethylammoniobutanal <-> 2 H+ + NADH + gamma-butyrobetaine  (cytosol)
   Genes: k141_10437_6814_5387

12. 3,4-Dihydroxyphenylacetaldehyde:NAD+ oxidoreductase, EC 1.2.1.29
   H2O + NAD + Protocatechuatealdehyde <-> 2 H+ + NADH + Homoprotocatechuate  (cytosol)
   Genes: k141_10437_6814_5387

13. (S)-Methylmalonate semialdehyde:NAD+ oxidoreductase, EC 1.2.1.3, 1.1.1.70
   H2O + NAD + 3-Oxo-2-methylpropanoate <-> 2 H+ + NADH + Methylmalonate  (cytosol)
   Genes: k141_10437_6814_5387

14. Imidazole acetaldehyde:NAD+ oxidoreductase, EC 1.2.1.3, 1.1.1.70
   H2O + NAD + Imidazole acetaldehyde <-> 2 H+ + NADH + 4-Imidazoleacetate  (cytosol)
   Genes: k141_10437_6814_5387

15. 3alpha,7alpha-Dihydroxy-5beta-cholestan-26-al:NAD+ oxidoreductase, EC 1.2.1.3, 1.1.1.70
   H2O + NAD + 3alpha,7alpha-Dihydroxy-5beta-cholestan-26-al <-> 2 H+ + NADH + 3alpha,7alpha-Dihydroxy-5beta-cholestanate  (cytosol)
   Genes: k141_10437_6814_5387

16. 3,4-Dihydroxymandelaldehyde:NAD+ oxidoreductase, EC 1.2.1.5
   H2O + NAD + 3,4-Dihydroxymandelaldehyde <-> 2 H+ + NADH + Dihydroxymandelic acid  (cytosol)
   Genes: k141_10437_6814_5387

17. 3-Methoxy-4-hydroxyphenylglycolaldehyde:NAD+ oxidoreductase, EC 1.2.1.5
   H2O + NAD + 3-Methoxy-4-hydroxyphenylglycolaldehyde <-> 2 H+ + NADH + Vanillylmandelic acid  (cytosol)
   Genes: k141_10437_6814_5387

18. 5-Hydroxyindoleacetaldehyde:NAD+ oxidoreductase, EC 1.2.1.3, 1.1.1.70
   H2O + NAD + 5-Hydroxyindoleacetaldehyde <-> 2 H+ + NADH + 5-Hydroxyindoleacetate  (cytosol)
   Genes: k141_10437_6814_5387

19. N4-Acetylaminobutanal:NAD+ oxidoreductase, EC 1.2.1.3, 1.1.1.70
   H2O + NAD + N4-Acetylaminobutanal <-> 2 H+ + NADH + 4-Acetamidobutanoate  (cytosol)
   Genes: k141_10437_6814_5387

20. Chloroacetaldehyde:NAD+ oxidoreductase, EC 1.2.1.3, 1.1.1.70
   H2O + NAD + 2-Chloroethanal <-> 2 H+ + NADH + Chloroacetic acid  (cytosol)
   Genes: k141_10437_6814_5387

21. Aldehyde:NAD+ oxidoreductase, EC 1.2.1.3, 1.1.1.70
   H2O + NAD + Perillaldehyde <-> 2 H+ + NADH + Perillic acid  (cytosol)
   Genes: k141_10437_6814_5387

22. 1-octanal dehydrogenase (NAD+), EC 1.2.1.3, 1.1.1.70
   H2O + NAD + octanal <-> 2 H+ + NADH + octanoate  (cytosol)
   Genes: k141_10437_6814_5387

23. fatty aldehyde dehydrogenase, EC 1.2.1.3, 1.1.1.70
   H2O + NAD + 1-Octanal <-> 2 H+ + NADH + octanoate  (cytosol)
   Genes: k141_10437_6814_5387

24. 3-Butyn-1-al:NAD+ oxidoreductase, EC 1.2.1.3, 1.1.1.70
   H2O + NAD + 3-Butyn-1-al <-> 2 H+ + NADH + 3-Butynoate  (cytosol)
   Genes: k141_10437_6814_5387

Subsystem: aromatic biogenic amine degradation (bacteria)